Androgen metabolism in Homo sapiens
Subsystem of blankName (saracardoso/Metabolic_Models), a genome-scale metabolic model of Homo sapiens. It holds 29 reactions and 23 genes.

1. MAR01945, EC 1.14.99.9
   H+ + NADPH + O2 + pregnenolone -> 17alpha-hydroxypregnenolone + H2O + NADP+  (endoplasmic reticulum)
   Genes: CYP17A1 Closed in the default model.

2. MAR01960, EC 1.14.99.-
   17alpha-hydroxypregnenolone + NADPH + O2 <-> acetate + dehydroepiandrosterone + H2O + NADP+  (endoplasmic reticulum)
   Genes: CYP17A1 or BCO2
   Evidence: PMID 7578007, 10049998, 7578007, 10049998

3. MAR01968, EC 1.1.1.145
   dehydroepiandrosterone + NAD+ -> 5-androstene-3,17-dione + H+ + NADH  (endoplasmic reticulum)
   Genes: HSD3B1 or HSD3B2
   KEGG R09957

4. MAR01971, EC 5.3.3.1
   5-androstene-3,17-dione + H+ + NAD+ -> 4-androstene-3,17-dione + NADH  (endoplasmic reticulum)
   Genes: HSD3B1 or HSD3B2
   Evidence: PMID 2243100, 9536209

5. MAR01974, EC 1.1.1.62, 1.1.1.64
   4-androstene-3,17-dione + H+ + NADPH -> NADP+ + testosterone  (endoplasmic reticulum)
   Genes: HSD17B6 or HSD17B2 or HSD17B1 or HSD17B3 or HSD17B7 or HSD17B12 or AKR1C3 or HSD17B11 or HSD17B8
   Evidence: PMID 10049998
   KEGG R01838

6. MAR01977, EC 1.3.1.22
   H+ + NADPH + testosterone -> 5-alpha-dihydrotestosterone + NADP+  (endoplasmic reticulum)
   Genes: SRD5A3 or SRD5A1 or SRD5A2
   Evidence: PMID 2339109, 1944596, 9208814, 17986282, 9536209
   KEGG R02497; MetaNetX MNXR107543 Closed in the default model.

7. MAR02015, EC 1.3.1.22
   4-androstene-3,17-dione + H+ + NADPH -> 5alpha-androstane-3,17-dione + NADP+  (endoplasmic reticulum)
   Genes: SRD5A3 or SRD5A1 or SRD5A2
   KEGG R10242; MetaNetX MNXR107195 Closed in the default model.

8. MAR02017, EC 1.1.1.209, 1.1.1.213, 1.1.1.50
   5alpha-androstane-3,17-dione + H+ + NADH -> androsterone + NAD+  (endoplasmic reticulum)
   Genes: AKR1C2 or AKR1C1 or AKR1C3 or AKR1C4
   KEGG R02476; MetaNetX MNXR107533 Closed in the default model.

9. MAR02019, EC 1.1.1.209, 1.1.1.213, 1.1.1.50
   5alpha-androstane-3,17-dione + H+ + NADPH -> androsterone + NADP+  (endoplasmic reticulum)
   Genes: AKR1C2 or AKR1C1 or AKR1C3 or AKR1C4
   KEGG R02477; MetaNetX MNXR107534 Closed in the default model.

10. MAR02020, EC 3.1.6.2
   androsterone sulfate + H2O <-> androsterone + H+ + sulfate  (cytosol)
   Genes: STS
   Evidence: PMID 2969800

11. MAR02025, EC 3.1.6.2
   5-alpha-dihydrotestosterone + H+ + sulfate -> 5alpha-dihydrotestosterone-sulfate + H2O  (cytosol)
   Genes: STS
   Evidence: PMID 11886493 Closed in the default model.

12. MAR01944, EC 1.14.99.9
   H+ + NADPH + O2 + pregnenolone -> 17alpha-hydroxypregnenolone + H2O + NADP+  (cytosol)
   Genes: CYP17A1
   Evidence: PMID 10406467
   MetaNetX MNXR124741

13. MAR01958, EC 4.1.2.30
   17alpha-hydroxypregnenolone + 2 H+ + 2 NADPH + O2 -> acetaldehyde + dehydroepiandrosterone + 2 H2O + 2 NADP+  (cytosol)
   Genes: CYP17A1
   Evidence: PMID 10406467, 9536209
   KEGG R08516; MetaNetX MNXR124742 Closed in the default model.

14. MAR01967, EC 1.1.1.145
   dehydroepiandrosterone + NAD+ -> 5-androstene-3,17-dione + H+ + NADH  (cytosol)
   Genes: HSD3B1 or HSD3B2
   KEGG R09957 Closed in the default model.

15. MAR01970, EC 5.3.3.1
   5-androstene-3,17-dione + H+ + NAD+ -> 4-androstene-3,17-dione + NADH  (cytosol)
   Genes: HSD3B1 or HSD3B2
   Evidence: PMID 2243100, 9536209 Closed in the default model.

16. MAR01973, EC 1.1.1.62, 1.1.1.64
   4-androstene-3,17-dione + H+ + NADPH -> NADP+ + testosterone  (cytosol)
   Genes: HSD17B6 or HSD17B2 or HSD17B1 or HSD17B3 or HSD17B7 or HSD17B12 or AKR1C3 or HSD17B11 or HSD17B8
   Evidence: PMID 2197970, 8547185, 8075637, 9536209, 10049998
   KEGG R01838; MetaNetX MNXR100717, MNXR107199

17. MAR01976, EC 1.3.1.22
   H+ + NADPH + testosterone -> 5-alpha-dihydrotestosterone + NADP+  (cytosol)
   Genes: SRD5A3 or SRD5A1 or SRD5A2
   Evidence: PMID 2339109, 1944596, 9208814, 17986282, 9536209
   KEGG R02497; MetaNetX MNXR107543 Closed in the default model.

18. MAR01978, EC 1.1.1.50
   5-alpha-dihydrotestosterone + H+ + NADPH <-> 5alpha-androstane-3alpha,17beta-diol + NADP+  (cytosol)
   Genes: AKR1C4
   Evidence: PMID 11134149, 10487690
   KEGG R04344; MetaNetX MNXR103791

19. MAR02014, EC 1.3.1.3, 1.3.99.6
   4-androstene-3,17-dione + H+ + NADPH <-> 5alpha-androstane-3,17-dione + NADP+  (cytosol)
   Genes: AKR1D1
   KEGG R10242; MetaNetX MNXR107196

20. MAR02016, EC 1.1.1.209, 1.1.1.213, 1.1.1.50
   5alpha-androstane-3,17-dione + H+ + NADH -> androsterone + NAD+  (cytosol)
   Genes: AKR1C2 or AKR1C1 or AKR1C3 or AKR1C4
   KEGG R02476; MetaNetX MNXR107533 Closed in the default model.

21. MAR02018, EC 1.1.1.209, 1.1.1.213, 1.1.1.50
   5alpha-androstane-3,17-dione + H+ + NADPH -> androsterone + NADP+  (cytosol)
   Genes: AKR1C2 or AKR1C1 or AKR1C3 or AKR1C4
   KEGG R02477; MetaNetX MNXR107534 Closed in the default model.

22. MAR01969, EC 2.8.2.4
   dehydroepiandrosterone + PAPS -> dehydroepiandrosterone sulfate + H+ + PAP  (cytosol)
   Genes: SULT1E1
   Evidence: PMID 7589785, 10049998
   KEGG R03405

23. MAR01959, EC 1.14.99.-
   17alpha-hydroxypregnenolone + NADPH + O2 -> acetate + dehydroepiandrosterone + H2O + NADP+  (cytosol)
   Genes: CYP17A1 or BCO2
   Evidence: PMID 7578007, 10049998, 7578007, 10049998
   MetaNetX MNXR102255

24. MAR01962, EC 2.8.2.2
   17alpha-hydroxypregnenolone + PAPS -> 17alpha-hydroxypregnenolone sulfate + H+ + PAP  (cytosol)
   Genes: SULT2B1
   Evidence: PMID 1606923, 10049998

25. MAR01963, EC 3.1.6.2
   17alpha-hydroxypregnenolone sulfate + H2O -> 17alpha-hydroxypregnenolone + H+ + sulfate  (cytosol)
   Genes: STS
   Evidence: PMID 1606923, 10049998 Closed in the default model.

26. MAR01982, EC 1.1.1.145
   17alpha-hydroxypregnenolone + NAD+ -> H+ + NADH + pregn-5-ene-3,20-dione-17-ol  (cytosol)
   Genes: HSD3B1 or HSD3B2
   Evidence: PMID 2243100, 2770297, 1944309, 12832414
   KEGG R03327; MetaNetX MNXR123730 Closed in the default model.

27. MAR01983, EC 5.3.3.1
   pregn-5-ene-3,20-dione-17-ol -> 17alpha-hydroxyprogesterone  (cytosol)
   Genes: HSD3B1 or HSD3B2
   Evidence: PMID 2243100
   MetaNetX MNXR124765 Closed in the default model.

28. MAR01952, EC 2.8.2.2
   PAPS + pregnenolone -> H+ + PAP + pregnenolone sulfate  (cytosol)
   Genes: SULT2B1
   KEGG R08978

29. MAR01953, EC 3.1.6.2
   H2O + pregnenolone sulfate -> H+ + pregnenolone + sulfate  (cytosol)
   Genes: STS
   Evidence: PMID 10049998, 1606923
   KEGG R08942; MetaNetX MNXR104608 Closed in the default model.